Eicosanoid metabolism in Homo sapiens
Subsystem of blankName (saracardoso/Metabolic_Models), a genome-scale metabolic model of Homo sapiens. It holds 30 reactions and 32 genes.

- arachidonate + O2 => 12(R)-HPETE in the cytosol. MAR08545 (EC 1.13.11.-), encoded by ALOX12B.
- (13E)-11alpha-hydroxy-9,15-dioxoprost-13-enoate + H+ + NADPH <=> NADP+ + prostaglandin E1 in the cytosol. MAR08546, encoded by DHRS4 or CBR1 or CBR3.
- H2O + leukotriene C4 => glycine + leukotriene F4 in the cytosol. MAR08547, no gene assigned. Closed in the default model.
- H2O + leukotriene F4 <=> glutamate + leukotriene E4 in the cytosol. MAR08549, no gene assigned.
- GSH + leukotriene A4 => leukotriene C4 in the endoplasmic reticulum. MAR08550 (EC 4.4.1.20), encoded by LTC4S.
- H2O + leukotriene C4 <=> glutamate + LTD4 in the endoplasmic reticulum. MAR08548 (EC 2.3.2.2), encoded by GGT5 or GGT1 or GGTLC2 or GGT7 or GGT2P or GGTLC1 or GGT6.
- H2O + LTD4 => glycine + leukotriene E4 in the cytosol. MAR08552, no gene assigned. Closed in the default model.
- arachidonate + H+ + NADPH + O2 => 12-hydroxy-arachidonate + H2O + NADP+ in the endoplasmic reticulum. MAR08554 (EC 1.14.14.1), encoded by CYP2F1.
- arachidonate + H+ + NADPH + O2 => 18-hydroxy-arachidonate + H2O + NADP+ in the endoplasmic reticulum. MAR08555 (EC 1.14.14.1), encoded by CYP4F8.
- arachidonate + H+ + NADPH + O2 => 10-HETE + H2O + NADP+ in the endoplasmic reticulum. MAR08556 (EC 1.14.14.1), encoded by CYP4F12.
- arachidonate + H+ + NADPH + 2 O2 => H2O + NADP+ + prostaglandin H2 in the cytosol. MAR08557 (EC 1.14.99.1), encoded by PTGS2 or PTGS1. Closed in the default model.
- arachidonate + H+ + NADPH + 2 O2 => H2O + NADP+ + prostaglandin H2 in the endoplasmic reticulum. MAR08558 (EC 1.14.99.1), encoded by PTGS2 or PTGS1. Closed in the default model.
- prostaglandin D2 => prostaglandin H2 in the endoplasmic reticulum. MAR08559 (EC 5.3.99.2), encoded by PTGDS or HPGDS. Closed in the default model.
- prostaglandin E2 => prostaglandin H2 in the endoplasmic reticulum. MAR08560 (EC 5.3.99.3), encoded by PTGES3 or PTGES2 or PTGES. Closed in the default model.
- 20-OH-LTB4 + O2 => 20-COOH-LTB4 + H+ + H2O in the endoplasmic reticulum. MAR08561, no gene assigned. Closed in the default model.
- 20-OH-LTB4 + NADPH + 1.5 O2 => 20-COOH-LTB4 + 2 H2O + NADP+ in the endoplasmic reticulum. Cytochrome P450 Leukotriene B4, no gene assigned. PMID 11160764, 2172735, 3001504. Closed in the default model.
- prostaglandin E2 => H2O + prostaglandin A2 in the mitochondria. RE2078M, no gene assigned. PMID 10200320, 234423. Closed in the default model.
- 6,7-dihydro-5-oxo-12-epi-LTB4 + ATP + CoA <=> 5-oxo-12(R)-hydroxy-eicosa-(8E,10E,14Z)-trienoyl-CoA + AMP + PPi in the mitochondria. Long-Chain-Fatty-Acid- Coenzyme A Ligase (EC 6.2.1.3), encoded by ACSL4 or ACSL3 or ACSL1 or ACSL6 or ACSL5. PMID 9784915.
- 6,7-dihydro-5-oxo-12-epi-LTB4 + ATP + CoA <=> 5-oxo-12(R)-hydroxy-eicosa-(8E,10E,14Z)-trienoyl-CoA + AMP + PPi in the endoplasmic reticulum. Long-Chain-Fatty-Acid- Coenzyme A Ligase (EC 6.2.1.3), encoded by ACSL4 or ACSL3 or SLC27A2 or ACSL1 or ACSL6 or ACSL5. PMID 9784915.
- 6,7-dihydro-5-oxo-12-epi-LTB4 + ATP + CoA <=> 5-oxo-12(R)-hydroxy-eicosa-(8E,10E,14Z)-trienoyl-CoA + AMP + PPi in the peroxisome. Long-Chain-Fatty-Acid- Coenzyme A Ligase (EC 6.2.1.3), encoded by ACSL4 or ACSL3 or SLC27A2 or ACSL1 or ACSL6 or ACSL5. PMID 9784915.
- prostaglandin J2 => delta-12-prostaglandin J2 in the endoplasmic reticulum. RE3421R, no gene assigned. PMID 11786541, 8521498. Closed in the default model.
- 10,11-dihydro-12-epi-LTB4 + H+ + NADPH + O2 => 20-OH-10,11-dihydro-LTB4 + H2O + NADP+ in the cytosol. Leukotriene-B4 20-Monooxygenase (EC 1.14.13.30), no gene assigned. PMID 8244977, 9862787.
- H+ + NADPH + O2 + 10,11-dihydro-12-epi-LTB4 => 20-OH-10,11-dihydro-LTB4 + H2O + NADP+ in the endoplasmic reticulum. Leukotriene-B4 20-Monooxygenase (EC 1.14.13.30), encoded by CYP4F22 or CYP4F2 or CYP4F3. PMID 8244977, 9862787. Closed in the default model.
- 10,11-dihydro-12-epi-LTB4 + ATP + CoA <=> 10,11-dihydro-LTB4-CoA + AMP + PPi in the mitochondria. Long-Chain-Fatty-Acid- Coenzyme A Ligase (EC 6.2.1.3), encoded by ACSL4 or ACSL3 or ACSL1 or ACSL6 or ACSL5. PMID 9784915.
- ATP + CoA + 10,11-dihydro-12-epi-LTB4 => 10,11-dihydro-LTB4-CoA + AMP + PPi in the endoplasmic reticulum. Long-Chain-Fatty-Acid- Coenzyme A Ligase (EC 6.2.1.3), encoded by ACSL4 or ACSL3 or SLC27A2 or ACSL1 or ACSL6 or ACSL5. PMID 9784915. Closed in the default model.
- 10,11-dihydro-12-epi-LTB4 + ATP + CoA => 10,11-dihydro-LTB4-CoA + AMP + PPi in the peroxisome. Long-Chain-Fatty-Acid- Coenzyme A Ligase (EC 6.2.1.3), encoded by ACSL4 or ACSL3 or SLC27A2 or ACSL1 or ACSL6 or ACSL5. PMID 9784915. Closed in the default model.
- 3 arachidonate + 5 H+ + 5 O2- => 3 12-peroxy-(5Z,8Z,10E,14Z)-eicosatetraenoate + 4 H2O in the cytosol. RE3452C, no gene assigned. PMID 2123555.
- 15(S)-HPETE => 15(S)-HEPE + H2O in the cytosol. RE3490C (EC 3.1.2.2), no gene assigned. PMID 11034610. Closed in the default model.
- NAD+ + prostaglandin F2alpha <=> H+ + NADH + 15-Keto-Prostaglandin F2A in the cytosol. Formation of 15-Keto-Prostaglandin F2A (EC 1.1.1.141, 1.1.1.196), encoded by HPGD. PMID 21962087.
- H2O + thromboxane A2 <=> thromboxane B2 in the cytosol. Formation of Thromboxane B2, no gene assigned. PMID 21962087.